cysteine synthesis in Arabidopsis thaliana
Subsystem of Result_Arabidopsis_CoreModel (ankueken/SCC), a genome-scale metabolic model of Arabidopsis thaliana. It holds 6 reactions and 13 genes.

1. Ser O-acetyltransferase, EC 2.3.1.30
   Acetyl-Coenzyme A + Serine → CoA + O-Acetyl-L-serine  (cytosol)
   Genes: 6*(SERAT2;1 [AT1G55920] or ATSERAT3;1 [AT2G17640] or SERAT2;2 [AT3G13110] or SERAT3;2 [AT4G35640] or SERAT1;1 [AT5G56760])

2. Cys synthase, EC 2.5.1.47
   O-Acetyl-L-serine + Hydrogen sulfide → H+, proton + Cysteine + Acetate  (cytosol)
   Genes: 2*(OASA1 [AT4G14880] or OASA2 [AT3G22460])

3. Ser O-acetyltransferase, EC 2.3.1.30
   Acetyl-Coenzyme A + Serine → CoA + O-Acetyl-L-serine  (chloroplast)
   Genes: 6*(SERAT2;1 [AT1G55920] or SERAT2;2 [AT3G13110])

4. Cys synthase, EC 2.5.1.47
   Hydrogen sulfide + O-Acetyl-L-serine → H+, proton + Acetate + Cysteine  (chloroplast)
   Genes: 2*(CYSC1 [AT3G61440] or CS26 [AT3G03630] or OASA1 [AT4G14880] or OASB [AT2G43750])

5. Ser O-acetyltransferase, EC 2.3.1.30
   Acetyl-Coenzyme A + Serine → CoA + O-Acetyl-L-serine  (mitochondrion)
   Genes: 6*(SERAT2;1 [AT1G55920] or SERAT2;2 [AT3G13110])

6. Cys synthase, EC 2.5.1.47
   O-Acetyl-L-serine + Hydrogen sulfide → H+, proton + Cysteine + Acetate  (mitochondrion)
   Genes: 2*(CYSC1 [AT3G61440] or CS26 [AT3G03630] or OASB [AT2G43750] or CYSD2 [AT5G28020])